Starch and sucrose metabolism in an organism or community that the file does not name
Subsystem of Model Exported from COBRA Toolbox (egreen18/LrGG_GEM), a genome-scale metabolic model of an organism or community that the file does not name. It holds 6 reactions and 5 genes.
The model file names no subsystems; reactions are grouped by the subsystem or pathway that their identifiers have in BiGG, VMH, KEGG or MetaCyc, so a group may be only a fragment of its pathway.

1. Beta-glucosidase (BGLA), EC 3.2.1.74
   H2O + Cellobiose -> 2 D-Glucose  (cytosol)
   Genes: COBRAProtein129 [lcl_NC_013198_1_prot_WP_014569261_1_666]

2. Beta-glucoside kinase (BGLK)
   ATP + H2O + Cellobiose -> ADP + D-Glucose + H+ + D-Glucose 6-phosphate  (cytosol)
   Genes: COBRAProtein130 [lcl_NC_013198_1_prot_WP_014568936_1_96]

3. Beta-fructofuranosidase (FFSD1r)
   H2O + Alpha,alpha'-Trehalose 6-phosphate -> D-Glucose 6-phosphate + D-Fructose  (cytosol)
   Genes: COBRAProtein260 [lcl_NC_013198_1_prot_WP_005688256_1_2628]

4. Maltose 6  phosphate glucosidase (MAL6PG), EC 3.2.1.122
   H2O + Maltose 6'-phosphate -> D-Glucose + D-Glucose 6-phosphate  (cytosol)
   Genes: COBRAProtein260 [lcl_NC_013198_1_prot_WP_005688256_1_2628]

5. Alpha glucosidase (MALT), EC 3.2.1.20
   H2O + Maltose -> 2 D-Glucose  (cytosol)
   Genes: COBRAProtein427 [lcl_NC_013198_1_prot_WP_014570165_1_2623]

6. Maltose phosphorylase (MPL), EC 2.4.1.8
   Phosphate + Maltose -> D-Glucose + Beta D Glucose 1 phosphate  (cytosol)
   Genes: COBRAProtein470 [lcl_NC_013198_1_prot_WP_014569378_1_902]